iNbom (maureencarey/paradigm): Fatty acid biosynthesis
Organism: an organism or community that the file does not name
3 reactions.
The model file names no subsystems; reactions are grouped by the subsystem or pathway that their identifiers have in BiGG, VMH, KEGG or MetaCyc, so a group may be only a fragment of its pathway.

1. KATp (KATpc), EC 2.3.1.16
   3-Oxoacyl-CoA + CoA → Acetyl-CoA + Acyl-CoA  (cytoplasm)

2. Stearoyl-[acyl-carrier-protein] delta9-desaturase ((9Z)-n-C18:1) (ACP1819ZD9DSc)
   Oxidized ferredoxin + 4 NADPH + O2 + Octadecanoyl-ACP (n-C18:0ACP) → Reduced ferredoxin + 2 H2O + 4 NADP+ + Cis-octadec-9-enoyl-[acyl-carrier protein] ((9Z)-n-C18:1)  (cytoplasm)

3. Acyl-[acyl-carrier-protein] delta9-desaturase ((9Z)-n-C16:1) (ACP1619ZD9DSc)
   Oxidized ferredoxin + 4 NADPH + O2 + Palmitoyl-ACP (n-C16:0ACP) → Reduced ferredoxin + 2 H2O + Cis-hexadec-9-enoyl-[acyl-carrier protein] (n-C16:1) + 4 NADP+  (cytoplasm)